A KEGG organism pathway
Organism: Sceloporus undulatus (fence lizard) (Eukaryotes > Animals > Reptiles > Squamata) (part 11 of 14)
Derived from the reference map by orthology, which does not show that the pathway is active here.

## Further reactions
* Galactosylceramide <=> GM4. Galactosylceramide + N-Acetylneuraminate <=> GM4 + H2O (R04018, EC 3.2.1.18). Catalysed by sialidase-1: NEU1 (121922666); sialidase-2/3/4: 121926181, 121926362, NEU4 (121926456).
* Galactosylceramide <=> Sulfatide. Sulfatide + H2O <=> Galactosylceramide + Sulfate (R04856, EC 3.1.6.8). Catalysed by arylsulfatase A: ARSA (121932191).
* N-Acylsphingosine <=> Ceramide 1-phosphate. Ceramide 1-phosphate + H2O <=> N-Acylsphingosine + Orthophosphate (R06522, EC 3.1.3.4). Catalysed by phospholipid phosphatase: 121922711, PLPP1, PLPP3, PLPP2; sphingosine-1-phosphate phosphatase 1: SGPP1; sphingosine-1-phosphate phosphotase 2: SGPP2.
* N-Acylsphingosine <=> Sphingomyelin. N-Acylsphingosine + Phosphatidylcholine <=> Sphingomyelin + 1,2-Diacyl-sn-glycerol (R08969, EC 2.7.8.27). Catalysed by sphingomyelin synthase / ceramide phosphoethanolamine synthase / phosphatidylethanolamine phospholipase C: SGMS1 (121926315), SGMS2 (121931623).
* S-(Hydroxymethyl)glutathione <=> S-Formylglutathione. S-(Hydroxymethyl)glutathione + NAD+ <=> S-Formylglutathione + NADH + H+ (R06983, EC 1.1.1.284). Catalysed by S-(hydroxymethyl)glutathione dehydrogenase / alcohol dehydrogenase: 121931723.
* S-Formylglutathione <=> Formate. S-Formylglutathione + H2O <=> Formate + Glutathione (R00527, EC 3.1.2.12). Catalysed by S-formylglutathione hydrolase: ESD (121919708).
* (GlcNAc)2 (Man)5 (Asn)1 <=> (GlcNAc)3 (Man)5 (Asn)1. UDP-N-acetyl-D-glucosamine + G00012 <=> UDP + G00013 (R05983, EC 2.4.1.101). Catalysed by alpha-1,3-mannosyl-glycoprotein beta-1,2-N-acetylglucosaminyltransferase: MGAT1 (121923992).
* (GalNAc)2 (GlcA)1 (S)2 <=> DWA-2. G12336 + H2O <=> DWA-2 + N-Acetylgalactosamine 4-sulfate (R07825, EC 3.2.1.35). Catalysed by hyaluronoglucosaminidase: HYAL1, HYAL3, 121922667, HYAL2, 121931642, 121931643.
* Molybdoenzyme molybdenum cofactor <=> Thio-molybdenum cofactor. Molybdoenzyme molybdenum cofactor + L-Cysteine + Reduced acceptor + H+ <=> Thio-molybdenum cofactor + L-Alanine + H2O + Acceptor (R11583, EC 2.8.1.9). Catalysed by molybdenum cofactor sulfurtransferase: MOCOS (121934961).
* Dopamine <=> 3,4-Dihydroxyphenylacetaldehyde. Dopamine + H2O + Oxygen <=> 3,4-Dihydroxyphenylacetaldehyde + Ammonia + Hydrogen peroxide (R04300, EC 1.4.3.21, 1.4.3.4). Catalysed by monoamine oxidase: 121925515, 121925720, 121927300; primary-amine oxidase: 121924846, 121934530, 121935130.
* Dopamine <=> 3-Methoxytyramine. S-Adenosyl-L-methionine + Dopamine <=> S-Adenosyl-L-homocysteine + 3-Methoxytyramine (R04301, EC 2.1.1.6). Catalysed by catechol O-methyltransferase: COMT (121916474), TOMT (121926899).
* 3-Methoxytyramine <=> 3-Methoxy-4-hydroxyphenylacetaldehyde. 3-Methoxytyramine + H2O + Oxygen <=> 3-Methoxy-4-hydroxyphenylacetaldehyde + Hydrogen peroxide + Ammonia (R04890, EC 1.4.3.4). Catalysed by monoamine oxidase: 121925515, 121925720, 121927300.
* 3-Methoxy-4-hydroxyphenylacetaldehyde <=> Homovanillate. 3-Methoxy-4-hydroxyphenylacetaldehyde + NAD+ + H2O <=> Homovanillate + NADH + H+ (R04888, EC 1.2.1.5). Catalysed by aldehyde dehydrogenase (NAD(P)+): 121926112, 121936099.
* Homovanillate <=> 3,4-Dihydroxyphenylacetate. S-Adenosyl-L-methionine + 3,4-Dihydroxyphenylacetate <=> S-Adenosyl-L-homocysteine + Homovanillate (R03304, EC 2.1.1.6). Catalysed by catechol O-methyltransferase: COMT, TOMT.
* 3-Methoxy-4-hydroxyphenylacetaldehyde <=> Homovanillate. 3-Methoxy-4-hydroxyphenylacetaldehyde + NADP+ + H2O <=> Homovanillate + NADPH + H+ (R04889, EC 1.2.1.5). Catalysed by aldehyde dehydrogenase (NAD(P)+): 121926112, 121936099.
* gamma-L-Glutamyl-L-cysteine <=> 5-Oxoproline + L-Cysteine (R02743, EC 4.3.2.9). Catalysed by gamma-glutamylcyclotransferase: GGCT (121935638).
* 5-Oxoproline <=> L-Glutamate. ATP + 5-Oxoproline + 2 H2O <=> ADP + Orthophosphate + L-Glutamate (R00251, EC 3.5.2.9). Catalysed by 5-oxoprolinase (ATP-hydrolysing): OPLAH (121928608).
* Propanoate <=> Propanoyl-CoA. ATP + Propanoate + CoA <=> AMP + Diphosphate + Propanoyl-CoA (R00925, EC 6.2.1.1, 6.2.1.17). Catalysed by acetyl-CoA synthetase: ACSS1, ACSS2, 121935689; propionyl-CoA synthetase: ACSS3 (121931753).
* D-Tagatose 6-phosphate <=> D-Tagatose 1,6-bisphosphate. D-Tagatose 6-phosphate + ATP <=> D-Tagatose 1,6-bisphosphate + ADP (R03236, EC 2.7.1.11). Catalysed by 6-phosphofructokinase 1: 121920469, PFKL, PFKP.
* D-Tagatose 6-phosphate <=> D-Tagatose 1,6-bisphosphate. CTP + D-Tagatose 6-phosphate <=> CDP + D-Tagatose 1,6-bisphosphate (R03237, EC 2.7.1.11). Catalysed by 6-phosphofructokinase 1: 121920469, PFKL, PFKP.
* D-Tagatose 6-phosphate <=> D-Tagatose 1,6-bisphosphate. UTP + D-Tagatose 6-phosphate <=> UDP + D-Tagatose 1,6-bisphosphate (R03238, EC 2.7.1.11). Catalysed by 6-phosphofructokinase 1: 121920469, PFKL, PFKP.
* D-Tagatose 6-phosphate <=> D-Tagatose 1,6-bisphosphate. ITP + D-Tagatose 6-phosphate <=> IDP + D-Tagatose 1,6-bisphosphate (R03239, EC 2.7.1.11). Catalysed by 6-phosphofructokinase 1: 121920469, PFKL, PFKP.
* D-myo-Inositol 1,4,5-trisphosphate <=> 1D-myo-Inositol 1,4-bisphosphate. D-myo-Inositol 1,4,5-trisphosphate + H2O <=> 1D-myo-Inositol 1,4-bisphosphate + Orthophosphate (R03394, EC 3.1.3.56). Catalysed by inositol polyphosphate 5-phosphatase INPP5A: INPP5A; inositol polyphosphate 5-phosphatase INPP5J/K: INPP5J, INPP5K.
* 1D-myo-Inositol 1,4-bisphosphate <=> myo-Inositol 4-phosphate. 1D-myo-Inositol 1,4-bisphosphate + H2O <=> myo-Inositol 4-phosphate + Orthophosphate (R03393, EC 3.1.3.57). Catalysed by inositol polyphosphate 1-phosphatase: INPP1.
* myo-Inositol 4-phosphate <=> myo-Inositol. myo-Inositol 4-phosphate + H2O <=> myo-Inositol + Orthophosphate (R01186, EC 3.1.3.25). Catalysed by myo-inositol-1(or 4)-monophosphatase: IMPA2, IMPA1.
* D-myo-Inositol 1,4,5-trisphosphate <=> 1D-myo-Inositol 1,3,4,5-tetrakisphosphate. 1D-myo-Inositol 1,3,4,5-tetrakisphosphate + H2O <=> D-myo-Inositol 1,4,5-trisphosphate + Orthophosphate (R03434, EC 3.1.3.62). Catalysed by multiple inositol-polyphosphate phosphatase / 2,3-bisphosphoglycerate 3-phosphatase: MINPP1.
* 1D-myo-Inositol 1,3,4,5-tetrakisphosphate <=> 1D-myo-Inositol 1,3,4-trisphosphate. ATP + 1D-myo-Inositol 1,3,4-trisphosphate <=> ADP + 1D-myo-Inositol 1,3,4,5-tetrakisphosphate (R03428, EC 2.7.1.159). Catalysed by inositol-1,3,4-trisphosphate 5/6-kinase / inositol-tetrakisphosphate 1-kinase: ITPK1.
* D-myo-Inositol 1,4,5-trisphosphate <=> 1D-myo-Inositol 1,4,5,6-tetrakisphosphate. ATP + D-myo-Inositol 1,4,5-trisphosphate <=> ADP + 1D-myo-Inositol 1,4,5,6-tetrakisphosphate (R05800, EC 2.7.1.151). Catalysed by inositol-polyphosphate multikinase: IPMK.
* 1D-myo-Inositol 1,4,5,6-tetrakisphosphate <=> 1D-myo-Inositol 1,3,4,5,6-pentakisphosphate. ATP + 1D-myo-Inositol 1,4,5,6-tetrakisphosphate <=> ADP + 1D-myo-Inositol 1,3,4,5,6-pentakisphosphate (R05801, EC 2.7.1.151). Catalysed by inositol-polyphosphate multikinase: IPMK.
* Putrescine <=> 4-Aminobutyraldehyde. Putrescine + Oxygen + H2O <=> 4-Aminobutyraldehyde + Ammonia + Hydrogen peroxide (R01151, EC 1.4.3.22). Catalysed by diamine oxidase: AOC1.
* 4-Aminobutyraldehyde <=> 4-Aminobutanoate. 4-Aminobutyraldehyde + NADP+ + H2O <=> 4-Aminobutanoate + NADPH + H+ (R01986, EC 1.2.1.3). Catalysed by aldehyde dehydrogenase (NAD+): ALDH2, ALDH3A2, ALDH16A1; aldehyde dehydrogenase family 9 member A1: 121929230; aldehyde dehydrogenase family 7 member A1: ALDH7A1.
* 4-Aminobutyraldehyde <=> 4-Aminobutanoate. 4-Aminobutyraldehyde + NAD+ + H2O <=> 4-Aminobutanoate + NADH + H+ (R02549, EC 1.2.1.3). Catalysed by aldehyde dehydrogenase (NAD+): ALDH2, ALDH3A2, ALDH16A1; aldehyde dehydrogenase family 9 member A1: 121929230; aldehyde dehydrogenase family 7 member A1: ALDH7A1.
* N-Methylputrescine <=> 1-Methylpyrrolinium. N-Methylputrescine + Oxygen + H+ <=> 1-Methylpyrrolinium + Hydrogen peroxide + Ammonia (R04027, EC 1.4.3.21). Catalysed by primary-amine oxidase: 121924846, 121934530, 121935130.
* Putrescine <=> N-Acetylputrescine. Acetyl-CoA + Putrescine <=> CoA + N-Acetylputrescine (R01154, EC 2.3.1.57). Catalysed by diamine N-acetyltransferase: SAT1 (121926434), 121932558, 121934099, SAT2 (121934101), 121934839, SATL1 (121936629).
* Spermidine <=> Spermine. S-Adenosylmethioninamine + Spermidine <=> 5'-Methylthioadenosine + Spermine (R02869, EC 2.5.1.22). Catalysed by spermine synthase: SMS (121926744).
* 5-Hydroxy-L-tryptophan <=> 5-Hydroxy-N-formylkynurenine. 5-Hydroxy-L-tryptophan + Oxygen <=> 5-Hydroxy-N-formylkynurenine (R02702, EC 1.13.11.52). Catalysed by indoleamine 2,3-dioxygenase: 121933413.
* 5-Hydroxy-N-formylkynurenine <=> 5-Hydroxykynurenine. 5-Hydroxy-N-formylkynurenine + H2O <=> 5-Hydroxykynurenine + Formate (R04911, EC 3.5.1.9). Catalysed by arylformamidase: AFMID.
* L-Noradrenaline <=> 3,4-Dihydroxymandelaldehyde. L-Noradrenaline + H2O + Oxygen <=> 3,4-Dihydroxymandelaldehyde + Ammonia + Hydrogen peroxide (R02532, EC 1.4.3.4). Catalysed by monoamine oxidase: 121925515, 121925720, 121927300.
* 3,4-Dihydroxymandelaldehyde <=> L-Adrenaline. L-Adrenaline + H2O + Oxygen <=> 3,4-Dihydroxymandelaldehyde + Methylamine + Hydrogen peroxide (R02919, EC 1.4.3.4). Catalysed by monoamine oxidase: 121925515, 121925720, 121927300.
* L-Adrenaline <=> L-Metanephrine. S-Adenosyl-L-methionine + L-Adrenaline <=> S-Adenosyl-L-homocysteine + L-Metanephrine (R02920, EC 2.1.1.6). Catalysed by catechol O-methyltransferase: COMT, TOMT.
* L-Metanephrine <=> 3-Methoxy-4-hydroxyphenylglycolaldehyde. L-Metanephrine + H2O + Oxygen <=> 3-Methoxy-4-hydroxyphenylglycolaldehyde + Hydrogen peroxide + Methylamine (R04894, EC 1.4.3.4). Catalysed by monoamine oxidase: 121925515, 121925720, 121927300.
* 3-Methoxy-4-hydroxyphenylglycolaldehyde <=> 3-Methoxy-4-hydroxymandelate. 3-Methoxy-4-hydroxyphenylglycolaldehyde + NAD+ + H2O <=> 3-Methoxy-4-hydroxymandelate + NADH + H+ (R04891, EC 1.2.1.5). Catalysed by aldehyde dehydrogenase (NAD(P)+): 121926112, 121936099.
* 3-Methoxy-4-hydroxyphenylglycolaldehyde <=> 3-Methoxy-4-hydroxymandelate. 3-Methoxy-4-hydroxyphenylglycolaldehyde + NADP+ + H2O <=> 3-Methoxy-4-hydroxymandelate + NADPH + H+ (R04892, EC 1.2.1.5). Catalysed by aldehyde dehydrogenase (NAD(P)+): 121926112, 121936099.
* 3,4-Dihydroxymandelaldehyde <=> 3,4-Dihydroxyphenylethyleneglycol. 3,4-Dihydroxyphenylethyleneglycol + NAD+ <=> 3,4-Dihydroxymandelaldehyde + NADH + H+ (R04880, EC 1.1.1.1). Catalysed by S-(hydroxymethyl)glutathione dehydrogenase / alcohol dehydrogenase: 121931723; alcohol dehydrogenase 1/7: 121917915, 121932235, 121932236, 121932237, 121932238, 121932242, 121932243, 121932244, 121932291, 121932292, 121932293.
* 3,4-Dihydroxyphenylethyleneglycol <=> 3-Methoxy-4-hydroxyphenylethyleneglycol. S-Adenosyl-L-methionine + 3,4-Dihydroxyphenylethyleneglycol <=> S-Adenosyl-L-homocysteine + 3-Methoxy-4-hydroxyphenylethyleneglycol (R04881, EC 2.1.1.6). Catalysed by catechol O-methyltransferase: COMT, TOMT.
* 3,4-Dihydroxymandelaldehyde <=> 3,4-Dihydroxymandelate. 3,4-Dihydroxymandelaldehyde + NAD+ + H2O <=> 3,4-Dihydroxymandelate + NADH + H+ (R04882, EC 1.2.1.5). Catalysed by aldehyde dehydrogenase (NAD(P)+): 121926112, 121936099.
* 3,4-Dihydroxymandelate <=> 3-Methoxy-4-hydroxymandelate. S-Adenosyl-L-methionine + 3,4-Dihydroxymandelate <=> S-Adenosyl-L-homocysteine + 3-Methoxy-4-hydroxymandelate (R04887, EC 2.1.1.6). Catalysed by catechol O-methyltransferase: COMT, TOMT.
* 3,4-Dihydroxymandelaldehyde <=> 3,4-Dihydroxymandelate. 3,4-Dihydroxymandelaldehyde + NADP+ + H2O <=> 3,4-Dihydroxymandelate + NADPH + H+ (R04883, EC 1.2.1.5). Catalysed by aldehyde dehydrogenase (NAD(P)+): 121926112, 121936099.
* L-Noradrenaline <=> L-Normetanephrine. S-Adenosyl-L-methionine + L-Noradrenaline <=> S-Adenosyl-L-homocysteine + L-Normetanephrine (R02534, EC 2.1.1.6). Catalysed by catechol O-methyltransferase: COMT, TOMT.
* L-Normetanephrine <=> 3-Methoxy-4-hydroxyphenylglycolaldehyde. L-Normetanephrine + H2O + Oxygen <=> 3-Methoxy-4-hydroxyphenylglycolaldehyde + Ammonia + Hydrogen peroxide (R04893, EC 1.4.3.4). Catalysed by monoamine oxidase: 121925515, 121925720, 121927300.
* L-Glutamate 5-semialdehyde <=> L-Glutamate. L-Glutamate 5-semialdehyde + NAD+ + H2O <=> L-Glutamate + NADH + H+ (R00245, EC 1.2.1.88). Catalysed by 1-pyrroline-5-carboxylate dehydrogenase: ALDH4A1.
* 3'-Phosphoadenylyl sulfate <=> Adenylyl sulfate. 3'-Phosphoadenylyl sulfate + H2O <=> Adenylyl sulfate + Orthophosphate (R00508, EC 3.1.3.7). Catalysed by 3'(2'), 5'-bisphosphate nucleotidase: BPNT1 (121919316); Golgi-resident PAP phosphatase: BPNT2 (121935018).
* D-Galactose <=> Galactitol. D-Galactose + NADH + H+ <=> Galactitol + NAD+ (R01093, EC 1.1.1.21). Catalysed by aldehyde reductase: 121930486, 121930487, 121930488, 121930489.
* D-Galactose <=> Galactitol. D-Galactose + NADPH + H+ <=> Galactitol + NADP+ (R01095, EC 1.1.1.21). Catalysed by aldehyde reductase: 121930486, 121930487, 121930488, 121930489.
* UDP-alpha-D-galactose <=> Lactose. UDP-alpha-D-galactose + D-Glucose <=> UDP + Lactose (R00503, EC 2.4.1.22). Catalysed by beta-1,4-galactosyltransferase 1: B4GALT1; beta-1,4-galactosyltransferase 2: B4GALT2.
* Lactose <=> alpha-D-Glucose + D-Galactose. Lactose + H2O <=> alpha-D-Glucose + D-Galactose (R01678, EC 3.2.1.108, 3.2.1.23). Catalysed by lactase-phlorizin hydrolase: LCT (121925981); beta-galactosidase: GLB1.
* Raffinose <=> Sucrose. Raffinose + H2O <=> D-Galactose + Sucrose (R01103, EC 3.2.1.22). Catalysed by alpha-galactosidase: GLA (121936744).
* Melibiose <=> D-Glucose. Melibiose + H2O <=> D-Galactose + D-Glucose (R01101, EC 3.2.1.22). Catalysed by alpha-galactosidase: GLA.
* D-Gal alpha 1->6D-Gal alpha 1->6D-Glucose <=> D-Galactose. D-Gal alpha 1->6D-Gal alpha 1->6D-Glucose + H2O <=> D-Galactose + Melibiose (R05549, EC 3.2.1.22). Catalysed by alpha-galactosidase: GLA.
* Raffinose <=> Stachyose. Stachyose + H2O <=> Raffinose + D-Galactose (R03634, EC 3.2.1.22). Catalysed by alpha-galactosidase: GLA.
* 1-Alkyl-2-acylglycerol <=> 1-Alkyl-2-acylglycerophosphoethanolamine. CDP-ethanolamine + 1-Alkyl-2-acylglycerol <=> CMP + 1-Alkyl-2-acylglycerophosphoethanolamine (R06364, EC 2.7.8.1). Catalysed by ethanolaminephosphotransferase: SELENOI; choline/ethanolamine phosphotransferase: CEPT1.
* sn-Glycerol 3-phosphate <=> Glycerone phosphate. sn-Glycerol 3-phosphate + NAD+ <=> Glycerone phosphate + NADH + H+ (R00842, EC 1.1.1.8). Catalysed by glycerol-3-phosphate dehydrogenase (NAD+): GPD1 (121922339), 121934125, GPD1L (121935093).
* sn-Glycerol 3-phosphate <=> Glycerol. ATP + Glycerol <=> ADP + sn-Glycerol 3-phosphate (R00847, EC 2.7.1.30). Catalysed by glycerol kinase: GK (121926874).
* sn-Glycerol 3-phosphate <=> Glycerone phosphate. sn-Glycerol 3-phosphate + FAD <=> Glycerone phosphate + FADH2 (R00848, EC 1.1.5.3). Catalysed by glycerol-3-phosphate dehydrogenase: GPD2 (121928839).
* Acylglycerone phosphate <=> O-Alkylglycerone phosphate. Acylglycerone phosphate + Long-chain alcohol <=> O-Alkylglycerone phosphate + Long-chain acid anion (R04311, EC 2.5.1.26). Catalysed by alkyldihydroxyacetonephosphate synthase: AGPS (121924149).
* 1-Alkyl-2-acetyl-sn-glycerol <=> 2-Acetyl-1-alkyl-sn-glycero-3-phosphocholine. CDP-choline + 1-Alkyl-2-acetyl-sn-glycerol <=> CMP + 2-Acetyl-1-alkyl-sn-glycero-3-phosphocholine (R04321, EC 2.7.8.2). Catalysed by diacylglycerol cholinephosphotransferase: CHPT1; choline/ethanolamine phosphotransferase: CEPT1.
* 2-Acetyl-1-alkyl-sn-glycero-3-phosphocholine <=> 1-Organyl-2-lyso-sn-glycero-3-phosphocholine. Acetyl-CoA + 1-Organyl-2-lyso-sn-glycero-3-phosphocholine <=> CoA + 2-Acetyl-1-alkyl-sn-glycero-3-phosphocholine (R03437, EC 2.3.1.67). Catalysed by lysophosphatidylcholine acyltransferase / lyso-PAF acetyltransferase: LPCAT2 (121914695), LPCAT1 (121929072); lysophospholipid acyltransferase: LPCAT4 (121934288).
* 1-Organyl-2-lyso-sn-glycero-3-phosphocholine <=> 1-Radyl-2-acyl-sn-glycero-3-phosphocholine. Acyl-CoA + 1-Organyl-2-lyso-sn-glycero-3-phosphocholine <=> CoA + 1-Radyl-2-acyl-sn-glycero-3-phosphocholine (R03438, EC 2.3.1.23). Catalysed by lysophosphatidylcholine acyltransferase / lyso-PAF acetyltransferase: LPCAT2, LPCAT1.
* 1-Organyl-2-lyso-sn-glycero-3-phosphocholine <=> 1-Radyl-2-acyl-sn-glycero-3-phosphocholine. 1-Radyl-2-acyl-sn-glycero-3-phosphocholine + H2O <=> 1-Organyl-2-lyso-sn-glycero-3-phosphocholine + Carboxylate (R07387, EC 3.1.1.4). Catalysed by secretory phospholipase A2: 121914508, PLA2G10, PLA2G1B, 121916515, PLA2G3, PROCA1, 121918689, PLA2G12B, 121925038, PLA2G12A, 121936399, 121937198; phospholipase B1, membrane-associated: PLB1; cytosolic phospholipase A2: 121926764, 121926779, 121926840, 121934500, 121934545, 121935124; HRAS-like suppressor 3: 121915002, 121931152, 121932064.
* 2-Acetyl-1-alkyl-sn-glycero-3-phosphocholine <=> 1-Organyl-2-lyso-sn-glycero-3-phosphocholine. 2-Acetyl-1-alkyl-sn-glycero-3-phosphocholine + H2O <=> 1-Organyl-2-lyso-sn-glycero-3-phosphocholine + Acetate (R04452, EC 3.1.1.47). Catalysed by platelet-activating factor acetylhydrolase: PAFAH2 (121916164), 121925579; platelet-activating factor acetylhydrolase IB subunit alpha: PAFAH1B1 (121916906); platelet-activating factor acetylhydrolase IB subunit beta/gamma: PAFAH1B2 (121935016).
* 1,2-Diacyl-sn-glycerol <=> Phosphatidate. ATP + 1,2-Diacyl-sn-glycerol <=> ADP + Phosphatidate (R02240, EC 2.7.1.107). Catalysed by diacylglycerol kinase (ATP): DGKZ (121917255), DGKA (121921416), DGKQ (121923170), DGKE (121923598), DGKG (121925631), DGKD (121925702), DGKH (121925855), DGKI (121931405), DGKB (121935324), DGKK (121937210).
* N-Acetyl-D-glucosamine 6-phosphate <=> D-Glucosamine 6-phosphate. N-Acetyl-D-glucosamine 6-phosphate + H2O <=> D-Glucosamine 6-phosphate + Acetate (R02059, EC 3.5.1.25). Catalysed by N-acetylglucosamine-6-phosphate deacetylase: AMDHD2 (121914798).
* cis-4-Hydroxy-D-proline <=> 1-Pyrroline-4-hydroxy-2-carboxylate. cis-4-Hydroxy-D-proline + Oxygen <=> 1-Pyrroline-4-hydroxy-2-carboxylate + Hydrogen peroxide (R04221, EC 1.4.3.3). Catalysed by D-amino-acid oxidase: DAO.
* 3-(Methylthio)propanoate <=> 1,2-Dihydroxy-5-(methylthio)pent-1-en-3-one. 1,2-Dihydroxy-5-(methylthio)pent-1-en-3-one + Oxygen <=> 3-(Methylthio)propanoate + Formate + CO (R07363, EC 1.13.11.53). Catalysed by 1,2-dihydroxy-3-keto-5-methylthiopentene dioxygenase: ADI1.
* Ethylene oxide <=> Ethylene glycol. Ethylene oxide + H2O <=> Ethylene glycol (R05842, EC 3.3.2.10). Catalysed by soluble epoxide hydrolase / lipid-phosphate phosphatase: EPHX2 (121921147).
* Phytic acid <=> 1-Diphosinositol pentakisphosphate. ATP + Phytic acid <=> ADP + 1-Diphosinositol pentakisphosphate (R05799, EC 2.7.4.24). Catalysed by inositol-hexakisphosphate/diphosphoinositol-pentakisphosphate 1-kinase: PPIP5K2 (121921012), PPIP5K1 (121932642).
* 1-Diphosinositol pentakisphosphate <=> 1D-myo-Inositol 1,5-bis(diphosphate) 2,3,4,6-tetrakisphosphate. ATP + 1-Diphosinositol pentakisphosphate <=> ADP + 1D-myo-Inositol 1,5-bis(diphosphate) 2,3,4,6-tetrakisphosphate (R10548, EC 2.7.4.21). Catalysed by inositol-hexakisphosphate 5-kinase: IP6K2 (121921580), IP6K1 (121922211), IP6K3 (121929566).
* Phytic acid <=> 5-PP-InsP5. ATP + Phytic acid <=> ADP + 5-PP-InsP5 (R09087, EC 2.7.4.21). Catalysed by inositol-hexakisphosphate 5-kinase: IP6K2, IP6K1, IP6K3.
* 5-PP-InsP5 <=> 1D-myo-Inositol 1,5-bis(diphosphate) 2,3,4,6-tetrakisphosphate. ATP + 5-PP-InsP5 <=> ADP + 1D-myo-Inositol 1,5-bis(diphosphate) 2,3,4,6-tetrakisphosphate (R08964, EC 2.7.4.24). Catalysed by inositol-hexakisphosphate/diphosphoinositol-pentakisphosphate 1-kinase: PPIP5K2, PPIP5K1.
* Calcidiol <=> Secalciferol. Calcidiol + 2 Reduced adrenal ferredoxin + 2 H+ + Oxygen <=> Secalciferol + 2 Oxidized adrenal ferredoxin + H2O (R09516, EC 1.14.15.16). Catalysed by vitamin D3 24-hydroxylase: 121927742.
* Calcitriol <=> Calcitetrol. Calcitriol + 2 Reduced adrenal ferredoxin + 2 H+ + Oxygen <=> Calcitetrol + 2 Oxidized adrenal ferredoxin + H2O (R09515, EC 1.14.15.16). Catalysed by vitamin D3 24-hydroxylase: 121927742.
* 1-Acylglycerol <=> 1-Acyl-sn-glycerol 3-phosphate. ATP + 1-Acylglycerol <=> ADP + 1-Acyl-sn-glycerol 3-phosphate (R02757, EC 2.7.1.94). Catalysed by acylglycerol kinase: AGK (121930997).
* 1-Acylglycerol <=> 1,2-Diacyl-sn-glycerol. Acyl-CoA + 1-Acylglycerol <=> CoA + 1,2-Diacyl-sn-glycerol (R03755, EC 2.3.1.22). Catalysed by 2-acylglycerol O-acyltransferase 3: MOGAT3; 2-acylglycerol O-acyltransferase 2: MOGAT2 (121926671), 121935234; 2-acylglycerol O-acyltransferase 1: MOGAT1 (121924758).
* 1-Acylglycerol <=> 1,2-Diacyl-sn-glycerol. 2,3-Dehydroacyl-CoA + 1-Acylglycerol <=> CoA + 1,2-Diacyl-sn-glycerol (R03756, EC 2.3.1.22). Catalysed by 2-acylglycerol O-acyltransferase 3: MOGAT3; 2-acylglycerol O-acyltransferase 2: MOGAT2, 121935234; 2-acylglycerol O-acyltransferase 1: MOGAT1.
* Lactosylceramide <=> Globotriaosylceramide. H2O + Globotriaosylceramide <=> D-Galactose + Lactosylceramide (R05961, EC 3.2.1.22). Catalysed by alpha-galactosidase: GLA.
* Globotriaosylceramide <=> Globoside. H2O + Globoside <=> N-Acetyl-D-galactosamine + Globotriaosylceramide (R05963, EC 3.2.1.52). Catalysed by hexosaminidase: HEXB, HEXA.
* Galactosylgloboside <=> Monosialylgalactosylgloboside. CMP-N-acetylneuraminate + Galactosylgloboside <=> CMP + Monosialylgalactosylgloboside (R05967, EC 2.4.3.2). Catalysed by beta-galactoside alpha-2,3-sialyltransferase (sialyltransferase 4A): ST3GAL1; beta-galactoside alpha-2,3-sialyltransferase (sialyltransferase 4B): ST3GAL2.
* Monosialylgalactosylgloboside <=> V3(NeuAc)2-Gb5Cer. Monosialylgalactosylgloboside + CMP-N-acetylneuraminate <=> V3(NeuAc)2-Gb5Cer + CMP (R13175, EC 2.4.3.8). Catalysed by alpha-N-acetylneuraminate alpha-2,8-sialyltransferase (sialyltransferase 8A): ST8SIA1.
* Globoside <=> IV4-alpha-Gal-Gb4Cer. UDP-D-galactose + Globoside <=> UDP + IV4-alpha-Gal-Gb4Cer (R11376, EC 2.4.1.228). Catalysed by lactosylceramide 4-alpha-galactosyltransferase: A4GALT.
* IV4-alpha-Gal-Gb4Cer <=> NORint. UDP-N-acetyl-D-galactosamine + IV4-alpha-Gal-Gb4Cer <=> UDP + NORint (R11379, EC 2.4.1.79). Catalysed by galactosylgalactosylglucosylceramide beta-D-acetylgalactosaminyltransferase: B3GALNT1.
* NORint <=> NOR2 antigen. UDP-D-galactose + NORint <=> UDP + NOR2 antigen (R11377, EC 2.4.1.228). Catalysed by lactosylceramide 4-alpha-galactosyltransferase: A4GALT.
* GM3 <=> GM2. UDP-N-acetyl-D-galactosamine + GM3 <=> UDP + GM2 (R05939, EC 2.4.1.92). Catalysed by (N-Acetylneuraminyl)-galactosylglucosylceramide N-acetylgalactosaminyltransferase: B4GALNT1 (121921249).
* GM2 <=> GM1. UDP-D-galactose + GM2 <=> UDP + GM1 (R05941, EC 2.4.1.62). Catalysed by ganglioside galactosyltransferase: B3GALT4 (121921237).
* GM1 <=> GD1a. CMP-N-acetylneuraminate + GM1 <=> CMP + GD1a (R05942, EC 2.4.3.2). Catalysed by beta-galactoside alpha-2,3-sialyltransferase (sialyltransferase 4A): ST3GAL1; beta-galactoside alpha-2,3-sialyltransferase (sialyltransferase 4B): ST3GAL2.
* GD1a <=> GT1a. CMP-N-acetylneuraminate + GD1a <=> CMP + GT1a (R05943, EC 2.4.3.-). Catalysed by alpha-N-acetyl-neuraminate alpha-2,8-sialyltransferase (sialyltransferase 8E): ST8SIA5.
* GM2 <=> GM1. GM1 + H2O <=> GM2 + D-Galactose (R06010, EC 3.2.1.23). Catalysed by beta-galactosidase: GLB1.
* GM3 <=> GM2. GM2 + H2O <=> GM3 + N-Acetyl-D-galactosamine (R06004, EC 3.2.1.52). Catalysed by hexosaminidase: HEXB, HEXA.
* GD3 <=> GD2. UDP-N-acetyl-D-galactosamine + GD3 <=> UDP + GD2 (R05946, EC 2.4.1.92). Catalysed by (N-Acetylneuraminyl)-galactosylglucosylceramide N-acetylgalactosaminyltransferase: B4GALNT1.
* GD2 <=> GD1b. UDP-D-galactose + GD2 <=> UDP + GD1b (R05948, EC 2.4.1.62). Catalysed by ganglioside galactosyltransferase: B3GALT4.
* GD1b <=> GT1b. CMP-N-acetylneuraminate + GD1b <=> CMP + GT1b (R05949, EC 2.4.3.2). Catalysed by beta-galactoside alpha-2,3-sialyltransferase (sialyltransferase 4A): ST3GAL1; beta-galactoside alpha-2,3-sialyltransferase (sialyltransferase 4B): ST3GAL2.
* GT1b <=> GQ1b. CMP-N-acetylneuraminate + GT1b <=> CMP + GQ1b (R05950, EC 2.4.99.-). Catalysed by alpha-N-acetyl-neuraminate alpha-2,8-sialyltransferase (sialyltransferase 8E): ST8SIA5.
* GT3 <=> GT2. UDP-N-acetyl-D-galactosamine + GT3 <=> UDP + GT2 (R05952, EC 2.4.1.92). Catalysed by (N-Acetylneuraminyl)-galactosylglucosylceramide N-acetylgalactosaminyltransferase: B4GALNT1.
* GT2 <=> GT1c. UDP-D-galactose + GT2 <=> UDP + GT1c (R05953, EC 2.4.1.62). Catalysed by ganglioside galactosyltransferase: B3GALT4.
* Choline phosphate <=> Choline. Choline phosphate + H2O <=> Choline + Orthophosphate (R06871, EC 3.1.3.75). Catalysed by phosphoethanolamine/phosphocholine phosphatase: PHOSPHO1 (121934078).
* Phosphatidylethanolamine <=> Phosphatidate. Phosphatidylethanolamine + H2O <=> Ethanolamine + Phosphatidate (R02051, EC 3.1.4.4). Catalysed by phospholipase D1/2: PLD1, PLD2; phospholipase D3/4: PLD3, PLD4.
* Phosphatidylethanolamine <=> Phosphatidylserine. Phosphatidylethanolamine + L-Serine <=> Phosphatidylserine + Ethanolamine (R07376, EC 2.7.8.29). Catalysed by phosphatidylserine synthase 2: PTDSS2 (121929467).
* CDP-diacylglycerol <=> Phosphatidylglycerophosphate. CDP-diacylglycerol + sn-Glycerol 3-phosphate <=> CMP + Phosphatidylglycerophosphate (R01801, EC 2.7.8.5). Catalysed by CDP-diacylglycerol---glycerol-3-phosphate 3-phosphatidyltransferase: PGS1 (121922784).
* CDP-diacylglycerol + Phosphatidylglycerol <=> Cardiolipin. Phosphatidylglycerol + CDP-diacylglycerol <=> Cardiolipin + CMP (R02030, EC 2.7.8.41). Catalysed by cardiolipin synthase (CMP-forming): CRLS1 (121919375).
* D-Glucose 6-phosphate <=> D-Glucose. ATP + D-Glucose <=> ADP + D-Glucose 6-phosphate (R00299, EC 2.7.1.1, 2.7.1.2). Catalysed by hexokinase: HK3, 121925397, HKDC1, HK2; glucokinase: GCK.
* D-Glucose 6-phosphate <=> D-Glucose. D-Glucose 6-phosphate + H2O <=> D-Glucose + Orthophosphate (R00303, EC 3.1.3.9). Catalysed by glucose-6-phosphatase: G6PC2, G6PC3, 121933438, 121935131.
* D-Glucose 6-phosphate <=> D-Fructose 6-phosphate (R00771, EC 5.3.1.9). Catalysed by glucose-6-phosphate isomerase: GPI.
* D-Glucose 6-phosphate <=> 1D-myo-Inositol 3-phosphate (R07324, EC 5.5.1.4). Catalysed by myo-inositol-1-phosphate synthase: ISYNA1 (121916609).
* D-Ornithine <=> 5-Amino-2-oxopentanoic acid. D-Ornithine + H2O + Oxygen <=> 5-Amino-2-oxopentanoic acid + Ammonia + Hydrogen peroxide (R02457, EC 1.4.3.3). Catalysed by D-amino-acid oxidase: DAO.
* Lactosylceramide <=> Glucosylceramide. Lactosylceramide + H2O <=> Glucosylceramide + D-Galactose (R03355, EC 3.2.1.23). Catalysed by beta-galactosidase: GLB1.
* Lactosylceramide <=> GA2. UDP-N-acetyl-D-galactosamine + Lactosylceramide <=> UDP + GA2 (R05938, EC 2.4.1.92). Catalysed by (N-Acetylneuraminyl)-galactosylglucosylceramide N-acetylgalactosaminyltransferase: B4GALNT1.
* GA2 <=> Asialo-GM1. UDP-D-galactose + GA2 <=> UDP + Asialo-GM1 (R05956, EC 2.4.1.62). Catalysed by ganglioside galactosyltransferase: B3GALT4.
* Asialo-GM1 <=> GM1b. CMP-N-acetylneuraminate + Asialo-GM1 <=> CMP + GM1b (R05957, EC 2.4.3.2). Catalysed by beta-galactoside alpha-2,3-sialyltransferase (sialyltransferase 4A): ST3GAL1; beta-galactoside alpha-2,3-sialyltransferase (sialyltransferase 4B): ST3GAL2.
* GM1b <=> GD1c. CMP-N-acetylneuraminate + GM1b <=> CMP + GD1c (R05958). Catalysed by alpha-N-acetyl-neuraminate alpha-2,8-sialyltransferase (sialyltransferase 8E): ST8SIA5.
* Lactosylceramide <=> Lactosylceramide sulfate. 3'-Phosphoadenylyl sulfate + Lactosylceramide <=> Adenosine 3',5'-bisphosphate + Lactosylceramide sulfate (R12960, EC 2.8.2.11). Catalysed by galactosylceramide sulfotransferase: GAL3ST1, 121922837.
* Lactosylceramide sulfate <=> Gangliotriaosylceramide-II3 sulfate. UDP-N-acetyl-D-galactosamine + Lactosylceramide sulfate <=> UDP + Gangliotriaosylceramide-II3 sulfate (R12962, EC 2.4.1.92). Catalysed by (N-Acetylneuraminyl)-galactosylglucosylceramide N-acetylgalactosaminyltransferase: B4GALNT1.

This pathway is Metabolic pathways - Sceloporus undulatus (fence lizard).
KEGG pathway sund01100
